# Cardiolipin Biosynthesis CL(10:0/12:0/i-15:0/21:0) (SMP0176846, PW178538)

Organism: Homo sapiens
Category: Metabolite Pathway / Metabolic

## Summary
Cardiolipin (CL) is an important component of the inner mitochondrial membrane where it constitutes about 20% of the total lipid composition. It is essential for the optimal function of numerous enzymes that are involved in mitochondrial energy metabolism (Wikipedia). Cardiolipin biosynthesis occurs mainly in the mitochondria, but there also exists an alternative synthesis route for CDP-diacylglycerol that takes place in the endoplasmic reticulum. This second route may supplement this pathway. All membrane-localized enzymes are coloured dark green in the image. First, dihydroxyacetone phosphate (or glycerone phosphate) from glycolysis is used by the cytosolic enzyme glycerol-3-phosphate dehydrogenase [NAD(+)] to synthesize sn-glycerol 3-phosphate. Second, the mitochondrial outer membrane enzyme glycerol-3-phosphate acyltransferase esterifies an acyl-group to the sn-1 position of sn-glycerol 3-phosphate to form 1-acyl-sn-glycerol 3-phosphate (lysophosphatidic acid or LPA). Third, the enzyme 1-acyl-sn-glycerol-3-phosphate acyltransferase converts LPA into phosphatidic acid (PA or 1,2-diacyl-sn-glycerol 3-phosphate) by esterifying an acyl-group to the sn-2 position of the glycerol backbone. PA is then transferred to the inner mitochondrial membrane to continue cardiolipin synthesis. Fourth, magnesium-dependent phosphatidate cytidylyltransferase catalyzes the conversion of PA into CDP-diacylglycerol. Fifth, CDP-diacylglycerol--glycerol-3-phosphate 3-phosphatidyltransferase synthesizes phosphatidylglycerophosphate (PGP). Sixth, phosphatidylglycerophosphatase and protein-tyrosine phosphatase dephosphorylates PGP to form phosphatidylglycerol (PG). Last, cardiolipin synthase catalyzes the synthesis of cardiolipin by transferring a phosphatidyl group from a second CDP-diacylglycerol to PG. It requires a divalent metal cation cofactor.

## Reactions among these elements
1. Dihydroxyacetone phosphate + NADH => Glycerol 3-phosphate + NAD; enzyme: Glycerol-3-phosphate dehydrogenase [NAD(+)], cytoplasmic (GPD1)
2. Decanoyl-CoA + Glycerol 3-phosphate => Coenzyme A + LysoPA(10:0/0:0); enzyme: Glycerol-3-phosphate acyltransferase (GPAM), glycerol-3-phosphate acyltransferase
3. LysoPA(10:0/0:0) + Lauroyl-CoA => Coenzyme A + PA(10:0/12:0); enzyme: 1-Acyl-sn-glycerol-3-phosphate acyltransferase epsilon

## Proteins
Glycerol-3-phosphate dehydrogenase [NAD(+)], cytoplasmic (GPD1, P21695); 1-Acyl-sn-glycerol-3-phosphate acyltransferase epsilon (AGPAT5, Q9NUQ2); Phosphatidate cytidylyltransferase 2 (CDS2, O95674); CDP-diacylglycerol--glycerol-3-phosphate 3-phosphatidyltransferase, mitochondrial (PGS1, Q32NB8); Phosphatidylglycerophosphatase and protein-tyrosine phosphatase 1 (PTPMT1, Q8WUK0); Cardiolipin synthase (CRLS1, Q9UJA2); Glycerol-3-phosphate acyltransferase

## Genes in the diagram
GPAM

## Metabolites
CDP-DG(10:0/12:0); Coenzyme A; Cytidine monophosphate; Cytidine triphosphate; Decanoyl-CoA; Dihydroxyacetone phosphate; Glycerol 3-phosphate; Hydrogen Ion; Lauroyl-CoA; LysoPA(10:0/0:0); NAD; NADH; PA(10:0/12:0); PG(16:0/16:0); PGP(10:0/12:0); Phosphate; Pyrophosphate; Water

## References
PMID 16678169, PMID 21173190, PMID 22409430, PMID 18238778, PMID 16460752, PMID 24549054, PMID 7772607, PMID 14702039, PMID 17974005